Glycerophospholipid metabolism in Vagococcus fluvialis bH819
Subsystem of EMBL GEMs Vagococcus fluvialis bH819, a genome-scale metabolic model of Vagococcus fluvialis bH819. It holds 105 reactions and 12 genes.
The model file names no subsystems; reactions are grouped by the subsystem or pathway that their identifiers have in BiGG, VMH, KEGG or MetaCyc, so a group may be only a fragment of its pathway.

- 2-Acyl-sn-glycero-3-phosphoethanolamine (n-C14:0) + ATP + Tetradecanoate (n-C14:0) → AMP + Phosphatidylethanolamine (ditetradecanoyl, n-C14:0) + Diphosphate in the cytosol. 2-acyl-glycerophospho-ethanolamine acyltransferase (n-C14:0), no gene assigned.
- 2-Acyl-sn-glycero-3-phosphoethanolamine (n-C14:1) + ATP + Tetradecenoate (n-C14:1) → AMP + Phosphatidylethanolamine (ditetradec-7-enoyl, n-C14:1) + Diphosphate in the cytosol. 2-acyl-glycerophospho-ethanolamine acyltransferase (n-C14:1), no gene assigned.
- Dodecanoyl-ACP (n-C12:0ACP) + H+ + Phosphate → Acyl carrier protein + Dodecanoly-phosphate (n-C12:0) in the cytosol. Acyl-(acyl carrier protein):phosphate acyltransferase (C12:0), encoded by WP_086951257.1.
- Dodecanoly-phosphate (n-C12:0) + Glycerol 3-phosphate → 1-dodecanoyl-sn-glycerol 3-phosphate + H+ + Phosphate in the cytosol. Acyl-phosphate:glycerol-3-phosphate acyltransferase (C12:0), encoded by WP_086951493.1.
- 1-dodecanoyl-sn-glycerol 3-phosphate + Dodecanoyl-ACP (n-C12:0ACP) → Acyl carrier protein + 1,2-didodecanoyl-sn-glycerol 3-phosphate in the cytosol. 1-tetradecanoyl-sn-glycerol 3-phosphate O-acyltransferase (n-C12:0) (EC 2.3.1.51), no gene assigned.
- CTP + H+ + 1,2-didodecanoyl-sn-glycerol 3-phosphate → CDP-1,2-didodecanoylglycerol + Diphosphate in the cytosol. CDP-diacylglycerol synthetase (n-C12:0) (EC 2.7.7.41), encoded by WP_086951129.1.
- CDP-1,2-didodecanoylglycerol + Glycerol 3-phosphate → CMP + H+ + Phosphatidylglycerophosphate (didodecanoyl, n-C12:0) in the cytosol. Phosphatidylglycerol synthase (n-C12:0) (EC 2.7.8.5), no gene assigned.
- H2O + Phosphatidylglycerophosphate (didodecanoyl, n-C12:0) → Phosphatidylglycerol (didodecanoyl, n-C12:0) + Phosphate in the cytosol. Phosphatidylglycerol phosphate phosphatase (n-C14:0) (EC 3.1.3.27), no gene assigned.
- CDP-1,2-didodecanoylglycerol + L-Serine → CMP + H+ + Phosphatidylserine (didodecanoyl, n-C12:0) in the cytosol. Phosphatidylserine syntase (n-C12:0) (EC 2.7.8.8), no gene assigned.
- H+ + Phosphatidylserine (didodecanoyl, n-C12:0) → CO2 + Phosphatidylethanolamine (didodecanoyl, n-C12:0) in the cytosol. Phosphatidylserine decarboxylase (n-C12:0) (EC 4.1.1.65), no gene assigned.
- H+ + Myristoyl-ACP (n-C14:0ACP) + Phosphate → Acyl carrier protein + Tetradecanoyl-phosphate (n-C14:0) in the cytosol. Acyl-(acyl carrier protein):phosphate acyltransferase (C14:0), encoded by WP_086951257.1.
- Glycerol 3-phosphate + Tetradecanoyl-phosphate (n-C14:0) → 1-tetradecanoyl-sn-glycerol 3-phosphate + H+ + Phosphate in the cytosol. Acyl-phosphate:glycerol-3-phosphate acyltransferase (C14:0), encoded by WP_086951493.1.
- 1-tetradecanoyl-sn-glycerol 3-phosphate + Myristoyl-ACP (n-C14:0ACP) → Acyl carrier protein + 1,2-ditetradecanoyl-sn-glycerol 3-phosphate in the cytosol. 1-tetradecanoyl-sn-glycerol 3-phosphate O-acyltransferase (n-C14:0) (EC 2.3.1.51), no gene assigned.
- CTP + H+ + 1,2-ditetradecanoyl-sn-glycerol 3-phosphate → CDP-1,2-ditetradecanoylglycerol + Diphosphate in the cytosol. CDP-diacylglycerol synthetase (n-C14:0) (EC 2.7.7.41), encoded by WP_086951129.1.
- CDP-1,2-ditetradecanoylglycerol + Glycerol 3-phosphate → CMP + H+ + Phosphatidylglycerophosphate (ditetradecanoyl, n-C14:0) in the cytosol. Phosphatidylglycerol synthase (n-C14:0), no gene assigned.
- H2O + Phosphatidylglycerophosphate (ditetradecanoyl, n-C14:0) → Phosphatidylglycerol (ditetradecanoyl, n-C14:0) + Phosphate in the cytosol. Phosphatidylglycerol phosphate phosphatase (n-C14:0), no gene assigned.
- H2O + 1,2-ditetradecanoyl-sn-glycerol 3-phosphate → 1,2-Diacyl-sn-glycerol (ditetradecanoyl, n-C14:0) + Phosphate in the cytosol. Phosphatidate phosphatase (n-C14:0), no gene assigned.
- 1,2-Diacyl-sn-glycerol (ditetradecanoyl, n-C14:0) + ATP → ADP + H+ + 1,2-ditetradecanoyl-sn-glycerol 3-phosphate in the cytosol. Diacylglycerol kinase (n-C14:0), encoded by WP_086951517.1.
- H+ + Phosphate + Cis-tetradec-7-enoyl-[acyl-carrier protein] (n-C14:1) → Acyl carrier protein + Tetradecanoyl-phosphate (n-C14:1) in the cytosol. Acyl-(acyl carrier protein):phosphate acyltransferase (C14:1), encoded by WP_086951257.1.
- Glycerol 3-phosphate + Tetradecanoyl-phosphate (n-C14:1) → 1-tetradec-7-enoyl-sn-glycerol 3-phosphate + H+ + Phosphate in the cytosol. Acyl-phosphate:glycerol-3-phosphate acyltransferase (C14:1), encoded by WP_086951493.1.
- 1-tetradec-7-enoyl-sn-glycerol 3-phosphate + Cis-tetradec-7-enoyl-[acyl-carrier protein] (n-C14:1) → Acyl carrier protein + 1,2-ditetradec-7-enoyl-sn-glycerol 3-phosphate in the cytosol. 1-tetradec-7-enoyl-sn-glycerol 3-phosphate O-acyltransferase (n-C14:1) (EC 2.3.1.51), no gene assigned.
- CTP + H+ + 1,2-ditetradec-7-enoyl-sn-glycerol 3-phosphate → CDP-1,2-ditetradec-7-enoylglycerol + Diphosphate in the cytosol. CDP-diacylglycerol synthetase (n-C14:1) (EC 2.7.7.41), no gene assigned.
- CDP-1,2-ditetradec-7-enoylglycerol + Glycerol 3-phosphate → CMP + H+ + Phosphatidylglycerophosphate (ditetradec-7-enoyl, n-C14:1) in the cytosol. Phosphatidylglycerol synthase (n-C14:1), no gene assigned.
- H2O + Phosphatidylglycerophosphate (ditetradec-7-enoyl, n-C14:1) → Phosphatidylglycerol (ditetradec-7-enoyl, n-C14:1) + Phosphate in the cytosol. Phosphatidylglycerol phosphate phosphatase (n-C14:1), no gene assigned.
- H+ + Palmitoyl-ACP (n-C16:0ACP) + Phosphate → Acyl carrier protein + Hexadecanoyl-phosphate (n-C16:0) in the cytosol. Acyl-(acyl carrier protein):phosphate acyltransferase (C16:0), encoded by WP_086951257.1.
- Glycerol 3-phosphate + Hexadecanoyl-phosphate (n-C16:0) → 1-hexadecanoyl-sn-glycerol 3-phosphate + H+ + Phosphate in the cytosol. Acyl-phosphate:glycerol-3-phosphate acyltransferase (C16:0), encoded by WP_086951493.1.
- 1-hexadecanoyl-sn-glycerol 3-phosphate + Palmitoyl-ACP (n-C16:0ACP) → Acyl carrier protein + 1,2-dihexadecanoyl-sn-glycerol 3-phosphate in the cytosol. 1-hexadecanoyl-sn-glycerol 3-phosphate O-acyltransferase (n-C16:0) (EC 2.3.1.51), no gene assigned.
- CTP + H+ + 1,2-dihexadecanoyl-sn-glycerol 3-phosphate → CDP-1,2-dihexadecanoylglycerol + Diphosphate in the cytosol. CDP-diacylglycerol synthetase (n-C16:0) (EC 2.7.7.41), encoded by WP_086951129.1.
- CDP-1,2-dihexadecanoylglycerol + Myo-Inositol → CMP + H+ + Phosphatidyl 1D myo inositol in the cytosol. CDPPT160, no gene assigned.
- CDP-1,2-dihexadecanoylglycerol + L-Serine → CMP + H+ + Phosphatidylserine (dihexadecanoyl, n-C16:0) in the cytosol. Phosphatidylserine syntase (n-C16:0) (EC 2.7.8.8), no gene assigned.
- H+ + Phosphatidylserine (dihexadecanoyl, n-C16:0) → CO2 + Phosphatidylethanolamine (dihexadecanoyl, n-C16:0) in the cytosol. Phosphatidylserine decarboxylase (n-C16:0) (EC 4.1.1.65), no gene assigned.
- H+ + Cis-hexadec-9-enoyl-[acyl-carrier protein] (n-C16:1) + Phosphate → Acyl carrier protein + Hexadecanoyl-phosphate (n-C16:1) in the cytosol. Acyl-(acyl carrier protein):phosphate acyltransferase (C16:1), encoded by WP_086951257.1.
- Glycerol 3-phosphate + Hexadecanoyl-phosphate (n-C16:1) → 1-hexadec-9-enoyl-sn-glycerol 3-phosphate + H+ + Phosphate in the cytosol. Acyl-phosphate:glycerol-3-phosphate acyltransferase (C16:1), encoded by WP_086951493.1.
- 1-hexadec-9-enoyl-sn-glycerol 3-phosphate + Cis-hexadec-9-enoyl-[acyl-carrier protein] (n-C16:1) → Acyl carrier protein + 1,2-dihexadec-9-enoyl-sn-glycerol 3-phosphate in the cytosol. 1-hexadec-7-enoyl-sn-glycerol 3-phosphate O-acyltransferase (n-C16:1) (EC 2.3.1.51), no gene assigned.
- CTP + H+ + 1,2-dihexadec-9-enoyl-sn-glycerol 3-phosphate → CDP-1,2-dihexadec-9-enoylglycerol + Diphosphate in the cytosol. CDP-diacylglycerol synthetase (n-C16:1) (EC 2.7.7.41), encoded by WP_086951129.1.
- CDP-1,2-dihexadec-9-enoylglycerol + Glycerol 3-phosphate → CMP + H+ + Phosphatidylglycerophosphate (dihexadec-9-enoyl, n-C16:1) in the cytosol. Phosphatidylglycerol synthase (n-C16:1) (EC 2.7.8.5), no gene assigned.
- H2O + Phosphatidylglycerophosphate (dihexadec-9-enoyl, n-C16:1) → Phosphatidylglycerol (dihexadec-9-enoyl, n-C16:1) + Phosphate in the cytosol. Phosphatidylglycerol phosphate phosphatase (n-C16:1) (EC 3.1.3.27), no gene assigned.
- H2O + 1,2-dihexadec-9-enoyl-sn-glycerol 3-phosphate → 1,2-Diacyl-sn-glycerol (dihexadec-9-enoyl, n-C16:1) + Phosphate in the cytosol. Phosphatidate phosphatase (n-C16:1), no gene assigned.
- 1,2-Diacyl-sn-glycerol (dihexadec-9-enoyl, n-C16:1) + ATP → ADP + H+ + 1,2-dihexadec-9-enoyl-sn-glycerol 3-phosphate in the cytosol. Diacylglycerol kinase (n-C16:1), encoded by WP_086951517.1.
- H+ + Octadecanoyl-ACP (n-C18:0ACP) + Phosphate → Acyl carrier protein + Octadecanoyl-phosphate (n-C18:0) in the cytosol. Acyl-(acyl carrier protein):phosphate acyltransferase (C18:0), encoded by WP_086951257.1.
- Glycerol 3-phosphate + Octadecanoyl-phosphate (n-C18:0) → 1-octadecanoyl-sn-glycerol 3-phosphate + H+ + Phosphate in the cytosol. Acyl-phosphate:glycerol-3-phosphate acyltransferase (C18:0), encoded by WP_086951493.1.
- 1-octadecanoyl-sn-glycerol 3-phosphate + Octadecanoyl-ACP (n-C18:0ACP) → Acyl carrier protein + 1,2-dioctadecanoyl-sn-glycerol 3-phosphate in the cytosol. 1-octadecanoyl-sn-glycerol 3-phosphate O-acyltransferase (n-C18:0) (EC 2.3.1.51), no gene assigned.
- CTP + H+ + 1,2-dioctadecanoyl-sn-glycerol 3-phosphate → CDP-1,2-dioctadecanoylglycerol + Diphosphate in the cytosol. CDP-diacylglycerol synthetase (n-C18:0) (EC 2.7.7.41), encoded by WP_086951129.1.
- CDP-1,2-dioctadecanoylglycerol + Glycerol 3-phosphate → CMP + H+ + Phosphatidylglycerophosphate (dioctadecanoyl, n-C18:0) in the cytosol. Phosphatidylglycerol synthase (n-C18:0) (EC 2.7.8.5), no gene assigned.
- H2O + Phosphatidylglycerophosphate (dioctadecanoyl, n-C18:0) → Phosphatidylglycerol (dioctadecanoyl, n-C18:0) + Phosphate in the cytosol. Phosphatidylglycerol phosphate phosphatase (n-C18:0) (EC 3.1.3.27), no gene assigned.
- CDP-1,2-dioctadecanoylglycerol + L-Serine → CMP + H+ + Phosphatidylserine (dioctadecanoyl, n-C18:0) in the cytosol. Phosphatidylserine syntase (n-C18:0) (EC 2.7.8.8), no gene assigned.
- H+ + Phosphatidylserine (dioctadecanoyl, n-C18:0) → CO2 + Phosphatidylethanolamine (dioctadecanoyl, n-C18:0) in the cytosol. Phosphatidylserine decarboxylase (n-C18:0) (EC 4.1.1.65), no gene assigned.
- H+ + Cis-octadec-11-enoyl-[acyl-carrier protein] (n-C18:1) + Phosphate → Acyl carrier protein + Octadecanoyl-phosphate (n-C18:1) in the cytosol. Acyl-(acyl carrier protein):phosphate acyltransferase (C18:1), encoded by WP_086951257.1.
- Glycerol 3-phosphate + Octadecanoyl-phosphate (n-C18:1) → 1-octadec-11-enoyl-sn-glycerol 3-phosphate + H+ + Phosphate in the cytosol. Acyl-phosphate:glycerol-3-phosphate acyltransferase (C18:1), encoded by WP_086951493.1.
- 1-octadec-11-enoyl-sn-glycerol 3-phosphate + Cis-octadec-11-enoyl-[acyl-carrier protein] (n-C18:1) → Acyl carrier protein + 1,2-dioctadec-11-enoyl-sn-glycerol 3-phosphate in the cytosol. 1-octadec-7-enoyl-sn-glycerol 3-phosphate O-acyltransferase (n-C18:1) (EC 2.3.1.51), no gene assigned.
- CTP + H+ + 1,2-dioctadec-11-enoyl-sn-glycerol 3-phosphate → CDP-1,2-dioctadec-11-enoylglycerol + Diphosphate in the cytosol. CDP-diacylglycerol synthetase (n-C18:1) (EC 2.7.7.41), encoded by WP_086951129.1.
- CDP-1,2-dioctadec-11-enoylglycerol + Glycerol 3-phosphate → CMP + H+ + Phosphatidylglycerophosphate (dioctadec-11-enoyl, n-C18:1) in the cytosol. Phosphatidylglycerol synthase (n-C18:1) (EC 2.7.8.5), no gene assigned.
- H2O + Phosphatidylglycerophosphate (dioctadec-11-enoyl, n-C18:1) → Phosphatidylglycerol (dioctadec-11-enoyl, n-C18:1) + Phosphate in the cytosol. Phosphatidylglycerol phosphate phosphatase (n-C18:1) (EC 3.1.3.27), no gene assigned.
- H2O + 1,2-dioctadec-11-enoyl-sn-glycerol 3-phosphate → 1,2-Diacyl-sn-glycerol (dioctadec-11-enoyl, n-C18:1) + Phosphate in the cytosol. Phosphatidate phosphatase (n-C18:1), no gene assigned.
- 1,2-Diacyl-sn-glycerol (dioctadec-11-enoyl, n-C18:1) + ATP → ADP + H+ + 1,2-dioctadec-11-enoyl-sn-glycerol 3-phosphate in the cytosol. Diacylglycerol kinase (n-C18:1), encoded by WP_086951517.1.
- Acetol + H+ + NADH → (R)-Propane-1,2-diol + NAD+ in the cytosol. Aldose reductase (acetol), encoded by WP_086951707.1.
- 1,2-Diacyl-sn-glycerol (didodecanoyl, n-C12:0) + ATP → ADP + H+ + 1,2-didodecanoyl-sn-glycerol 3-phosphate in the cytosol. Diacylglycerol kinase (n-C12:0), encoded by WP_086951517.1.
- 1,2-Diacyl-sn-glycerol (dihexadecanoyl, n-C16:0) + ATP → ADP + H+ + 1,2-dihexadecanoyl-sn-glycerol 3-phosphate in the cytosol. Diacylglycerol kinase (n-C16:0) (EC 2.7.1.107), encoded by WP_086951517.1.
- 1,2-Diacyl-sn-glycerol (dioctadecanoyl, n-C18:0) + ATP → ADP + H+ + 1,2-dioctadecanoyl-sn-glycerol 3-phosphate in the cytosol. Diacylglycerol kinase (n-C18:0), encoded by WP_086951517.1.
- Glycerophosphoglycerol + H2O → Glycerol + Glycerol 3-phosphate + H+ in the cytosol. Glycerophosphodiester phosphodiesterase (Glycerophosphoglycerol) (EC 3.1.4.46), encoded by WP_086950131.1 or WP_086952297.1.
- Dodecanoyl-ACP (n-C12:0ACP) + Glycerol 3-phosphate → 1-dodecanoyl-sn-glycerol 3-phosphate + Acyl carrier protein in the cytosol. Glycerol-3-phosphate acyltransferase (C12:0) (EC 2.3.1.15), encoded by WP_086951257.1.
- Glycerol 3-phosphate + Myristoyl-ACP (n-C14:0ACP) → 1-tetradecanoyl-sn-glycerol 3-phosphate + Acyl carrier protein in the cytosol. Glycerol-3-phosphate acyltransferase (C14:0) (EC 2.3.1.15), encoded by WP_086951257.1.
- Glycerol 3-phosphate + Palmitoyl-ACP (n-C16:0ACP) → 1-hexadecanoyl-sn-glycerol 3-phosphate + Acyl carrier protein in the cytosol. Glycerol-3-phosphate acyltransferase (C16:0) (EC 2.3.1.15), encoded by WP_086951257.1 or WP_086951493.1.
- Glycerol 3-phosphate + Cis-hexadec-9-enoyl-[acyl-carrier protein] (n-C16:1) → 1-hexadec-9-enoyl-sn-glycerol 3-phosphate + Acyl carrier protein in the cytosol. Glycerol-3-phosphate acyltransferase (C16:1) (EC 2.3.1.15), encoded by WP_086951257.1 or WP_086951493.1.
- Glycerol 3-phosphate + Octadecanoyl-ACP (n-C18:0ACP) → 1-octadecanoyl-sn-glycerol 3-phosphate + Acyl carrier protein in the cytosol. Glycerol-3-phosphate acyltransferase (C18:0) (EC 2.3.1.15), encoded by WP_086951257.1 or WP_086951493.1.
- Glycerol 3-phosphate + Cis-octadec-11-enoyl-[acyl-carrier protein] (n-C18:1) → 1-octadec-11-enoyl-sn-glycerol 3-phosphate + Acyl carrier protein in the cytosol. Glycerol-3-phosphate acyltransferase (C18:1) (EC 2.3.1.15), encoded by WP_086951257.1 or WP_086951493.1.
- Glycerol 3-phosphate + NAD+ ⇌ Dihydroxyacetone phosphate + H+ + NADH in the cytosol. Glycerol-3-phosphate dehydrogenase (NAD) (EC 1.1.1.94), encoded by WP_086952010.1 or WP_086952101.1.
- Glycerol 3-phosphate + Menaquinone 7 → Dihydroxyacetone phosphate + Menaquinol 7 in the cytosol. Glycerol 3 phosphate dehydrogenase  menaquinone 7, encoded by WP_086952147.1.
- 2-Acyl-sn-glycero-3-phosphoethanolamine (n-C16:0) + H2O → Sn-Glycero-3-phosphoethanolamine + H+ + Hexadecanoate (n-C16:0) in the cytosol. Lysophospholipase L2 (2-acylglycerophosphoethanolamine, n-C16:0) (EC 3.1.1.5), encoded by WP_086952060.1.
- Sn-Glycero-3-phosphoethanolamine + H2O → Ethanolamine + Glycerol 3-phosphate + H+ in the cytosol. Glycerophosphodiester phosphodiesterase (Glycerophosphoethanolamine) (EC 3.1.4.46), encoded by WP_086950131.1 or WP_086952297.1.
- 2-Acyl-sn-glycero-3-phosphoethanolamine (n-C16:0) + ATP + Hexadecanoate (n-C16:0) → AMP + Phosphatidylethanolamine (dihexadecanoyl, n-C16:0) + Diphosphate in the cytosol. 2-acyl-glycerophospho-ethanolamine acyltransferase (n-C16:0) (EC 2.3.1.40), no gene assigned.
- 2-Acyl-sn-glycero-3-phosphoglycerol (n-C16:0) + ATP + Hexadecanoate (n-C16:0) → AMP + Phosphatidylglycerol (dihexadecanoyl, n-C16:0) + Diphosphate in the cytosol. 2-acyl-glycerophospho-glycerol acyltransferase (n-C16:0), no gene assigned.
- 2-Acyl-sn-glycero-3-phosphoethanolamine (n-C18:0) + H2O → Sn-Glycero-3-phosphoethanolamine + H+ + Octadecanoate (n-C18:0) in the cytosol. Lysophospholipase L2 (2-acylglycerophosphoethanolamine, n-C18:0) (EC 3.1.1.5), encoded by WP_086952060.1.
- 2-Acyl-sn-glycero-3-phosphoethanolamine (n-C18:0) + ATP + Octadecanoate (n-C18:0) → AMP + Phosphatidylethanolamine (dioctadecanoyl, n-C18:0) + Diphosphate in the cytosol. 2-acyl-glycerophospho-ethanolamine acyltransferase (n-C18:0) (EC 2.3.1.40), no gene assigned.
- H2O + 1,2-didodecanoyl-sn-glycerol 3-phosphate → 1,2-Diacyl-sn-glycerol (didodecanoyl, n-C12:0) + Phosphate in the periplasm. Phosphatidate phosphatase (periplasmic, n-C12:0), no gene assigned.
- H2O + 1,2-dioctadecanoyl-sn-glycerol 3-phosphate → 1,2-Diacyl-sn-glycerol (dioctadecanoyl, n-C18:0) + Phosphate in the periplasm. Phosphatidate phosphatase (periplasmic, n-C18:0), no gene assigned.
- H2O + Phosphatidylethanolamine (ditetradecanoyl, n-C14:0) → 2-Acyl-sn-glycero-3-phosphoethanolamine (n-C14:0) + H+ + Tetradecanoate (n-C14:0) in the periplasm. Phospholipase A1 (phosphatidylethanolamine, n-C14:0) (periplasm), no gene assigned.
- H2O + Phosphatidylethanolamine (ditetradec-7-enoyl, n-C14:1) → 2-Acyl-sn-glycero-3-phosphoethanolamine (n-C14:1) + H+ + Tetradecenoate (n-C14:1) in the periplasm. Phospholipase A1 (phosphatidylethanolamine, n-C14:1) (periplasm), no gene assigned.
- H2O + Phosphatidylethanolamine (dihexadecanoyl, n-C16:0) → 2-Acyl-sn-glycero-3-phosphoethanolamine (n-C16:0) + H+ + Hexadecanoate (n-C16:0) in the periplasm. Phospholipase A1 (phosphatidylethanolamine, n-C16:0) (periplasm) (EC 3.1.1.32), no gene assigned.
- H2O + Phosphatidylethanolamine (dioctadecanoyl, n-C18:0) → 2-Acyl-sn-glycero-3-phosphoethanolamine (n-C18:0) + H+ + Octadecanoate (n-C18:0) in the periplasm. Phospholipase A1 (phosphatidylethanolamine, n-C18:0) (periplasm) (EC 3.1.1.32), no gene assigned.
- H2O + Phosphatidylglycerol (dihexadecanoyl, n-C16:0) → 2-Acyl-sn-glycero-3-phosphoglycerol (n-C16:0) + H+ + Hexadecanoate (n-C16:0) in the periplasm. Phospholipase A1 (phosphatidylglycerol, n-C16:0) (periplasm), no gene assigned.
- H2O + 1,2-ditetradecanoyl-sn-glycerol 3-phosphate → 1-tetradecanoyl-sn-glycerol 3-phosphate + H+ + Tetradecanoate (n-C14:0) in the periplasm. Phospholipase A2 (phosphatidate, n-C14:0) (periplasm) (EC 3.1.1.4), no gene assigned.
- 1-tetradecanoyl-sn-glycerol 3-phosphate + H2O → Glycerol 3-phosphate + H+ + Tetradecanoate (n-C14:0) in the periplasm. Lysophospholipase L1 (2-acylglycerophosphotidate, n-C14:0) (periplasm) (EC 3.1.1.5), encoded by WP_086950798.1.
- H2O + 1,2-ditetradec-7-enoyl-sn-glycerol 3-phosphate → 1-tetradec-7-enoyl-sn-glycerol 3-phosphate + H+ + Tetradecenoate (n-C14:1) in the periplasm. Phospholipase A2 (phosphatidate, n-C14:1) (periplasm) (EC 3.1.1.4), no gene assigned.
- 1-tetradec-7-enoyl-sn-glycerol 3-phosphate + H2O → Glycerol 3-phosphate + H+ + Tetradecenoate (n-C14:1) in the periplasm. Lysophospholipase L1 (2-acylglycerophosphotidate, n-C14:1) (periplasm) (EC 3.1.1.5), encoded by WP_086950798.1.
- H2O + 1,2-dihexadecanoyl-sn-glycerol 3-phosphate → 1-hexadecanoyl-sn-glycerol 3-phosphate + H+ + Hexadecanoate (n-C16:0) in the periplasm. Phospholipase A2 (phosphatidate, n-C16:0) (periplasm) (EC 3.1.1.4), no gene assigned.
- 1-hexadecanoyl-sn-glycerol 3-phosphate + H2O → Glycerol 3-phosphate + H+ + Hexadecanoate (n-C16:0) in the periplasm. Lysophospholipase L1 (2-acylglycerophosphotidate, n-C16:0) (periplasm) (EC 3.1.1.5), encoded by WP_086950798.1.
- H2O + 1,2-dihexadec-9-enoyl-sn-glycerol 3-phosphate → 1-hexadec-9-enoyl-sn-glycerol 3-phosphate + H+ + Hexadecenoate (n-C16:1) in the periplasm. Phospholipase A2 (phosphatidate, n-C16:1) (periplasm), no gene assigned.
- 1-hexadec-9-enoyl-sn-glycerol 3-phosphate + H2O → Glycerol 3-phosphate + H+ + Hexadecenoate (n-C16:1) in the periplasm. Lysophospholipase L1 (2-acylglycerophosphotidate, n-C16:1) (periplasm), encoded by WP_086950798.1.
- H2O + 1,2-dioctadec-11-enoyl-sn-glycerol 3-phosphate → 1-octadec-11-enoyl-sn-glycerol 3-phosphate + H+ + Octadecenoate (n-C18:1) in the periplasm. Phospholipase A2 (phosphatidate, n-C18:1) (periplasm), no gene assigned.
- 1-octadec-11-enoyl-sn-glycerol 3-phosphate + H2O → Glycerol 3-phosphate + H+ + Octadecenoate (n-C18:1) in the periplasm. Lysophospholipase L1 (2-acylglycerophosphotidate, n-C18:1) (periplasm), encoded by WP_086950798.1.
- H2O + Phosphatidylethanolamine (didodecanoyl, n-C12:0) → 1-Acyl-sn-glycero-3-phosphoethanolamine (n-C12:0) + Dodecanoate (n-C12:0) + H+ in the periplasm. Phospholipase A2 (phosphatidylethanolamine, n-C12:0) (periplasm), no gene assigned.
- 1-Acyl-sn-glycero-3-phosphoethanolamine (n-C12:0) + H2O → Dodecanoate (n-C12:0) + Sn-Glycero-3-phosphoethanolamine + H+ in the periplasm. Lysophospholipase L1 (2-acylglycerophosphoethanolamine, n-C12:0) (periplasm), encoded by WP_086950798.1.
- H2O + Phosphatidylglycerol (didodecanoyl, n-C12:0) → 1-Acyl-sn-glycero-3-phosphoglycerol (n-C12:0) + Dodecanoate (n-C12:0) + H+ in the periplasm. Phospholipase A2 (phosphatidylglycerol, n-C12:0) (periplasm), no gene assigned.
- 1-Acyl-sn-glycero-3-phosphoglycerol (n-C12:0) + H2O → Dodecanoate (n-C12:0) + Glycerophosphoglycerol + H+ in the periplasm. Lysophospholipase L1 (2-acylglycerophosphoglycerol, n-C12:0) (periplasm), encoded by WP_086950798.1.
- H2O + Phosphatidylglycerol (ditetradecanoyl, n-C14:0) → 1-Acyl-sn-glycero-3-phosphoglycerol (n-C14:0) + H+ + Tetradecanoate (n-C14:0) in the periplasm. Phospholipase A2 (phosphatidylglycerol, n-C14:0) (periplasm), no gene assigned.
- 1-Acyl-sn-glycero-3-phosphoglycerol (n-C14:0) + H2O → Glycerophosphoglycerol + H+ + Tetradecanoate (n-C14:0) in the periplasm. Lysophospholipase L1 (2-acylglycerophosphoglycerol, n-C14:0) (periplasm), encoded by WP_086950798.1.
- H2O + Phosphatidylglycerol (ditetradec-7-enoyl, n-C14:1) → 1-Acyl-sn-glycero-3-phosphoglycerol (n-C14:1) + H+ + Tetradecenoate (n-C14:1) in the periplasm. Phospholipase A2 (phosphatidylglycerol, n-C14:1) (periplasm), no gene assigned.
- 1-Acyl-sn-glycero-3-phosphoglycerol (n-C14:1) + H2O → Glycerophosphoglycerol + H+ + Tetradecenoate (n-C14:1) in the periplasm. Lysophospholipase L1 (2-acylglycerophosphoglycerol, n-C14:1) (periplasm), encoded by WP_086950798.1.
- H2O + Phosphatidylglycerol (dihexadec-9-enoyl, n-C16:1) → 1-Acyl-sn-glycero-3-phosphoglycerol (n-C16:1) + H+ + Hexadecenoate (n-C16:1) in the periplasm. Phospholipase A2 (phosphatidylglycerol, n-C16:1) (periplasm), no gene assigned.
- 1-Acyl-sn-glycero-3-phosphoglycerol (n-C16:1) + H2O → Glycerophosphoglycerol + H+ + Hexadecenoate (n-C16:1) in the periplasm. Lysophospholipase L1 (2-acylglycerophosphoglycerol, n-C16:1) (periplasm), encoded by WP_086950798.1.
- H2O + Phosphatidylglycerol (dioctadecanoyl, n-C18:0) → 1-Acyl-sn-glycero-3-phosphoglycerol (n-C18:0) + H+ + Octadecanoate (n-C18:0) in the periplasm. Phospholipase A2 (phosphatidylglycerol, n-C18:0) (periplasm), no gene assigned.
- 1-Acyl-sn-glycero-3-phosphoglycerol (n-C18:0) + H2O → Glycerophosphoglycerol + H+ + Octadecanoate (n-C18:0) in the periplasm. Lysophospholipase L1 (2-acylglycerophosphoglycerol, n-C18:0) (periplasm), encoded by WP_086950798.1.
- H2O + Phosphatidylglycerol (dioctadec-11-enoyl, n-C18:1) → 1-Acyl-sn-glycero-3-phosphoglycerol (n-C18:1) + H+ + Octadecenoate (n-C18:1) in the periplasm. Phospholipase A2 (phosphatidylglycerol, n-C18:1) (periplasm), no gene assigned.
- 1-Acyl-sn-glycero-3-phosphoglycerol (n-C18:1) + H2O → Glycerophosphoglycerol + H+ + Octadecenoate (n-C18:1) in the periplasm. Lysophospholipase L1 (2-acylglycerophosphoglycerol, n-C18:1) (periplasm), encoded by WP_086950798.1.